One subsystem of 1308.0 (lanl/friendlyNets), a genome-scale metabolic model of Streptococcus thermophilus: 11 reactions and 4 genes.
The model file names no subsystems; reactions are grouped by the subsystem or pathway that their identifiers have in BiGG, VMH, KEGG or MetaCyc, so a group may be only a fragment of its pathway.

1. L-Tyrosine:2-oxoglutarate aminotransferase, EC 2.6.1.1, 2.6.1.5, 2.6.1.57
   2-Oxoglutarate + L-Tyrosine <=> L-Glutamate + p-hydroxyphenylpyruvate  (cytosol)
   Genes: QYK20817.1 or QYK22195.1 or QYK21002.1 or QYK22047.1

2. chorismate pyruvate-lyase (4-hydroxybenzoate-forming), EC 4.1.3.40
   Chorismate => 4-Hydroxybenzoate + Pyruvate  (cytosol)

3. all-trans-octaprenyl-diphosphate:4-hydroxybenzoate 3-octaprenyltransferase, EC 2.5.1.-, 2.5.1.39
   4-Hydroxybenzoate + Farnesylfarnesylgeraniol => 3-Octaprenyl-4-hydroxybenzoate + PPi + H+  (cytosol)

4. Chorismate hydroxymutase, EC 5.4.4.2, 5.4.99.6
   Chorismate => Isochorismate  (cytosol)

5. 2-succinyl-5-enolpyruvyl-6-hydroxy-3-cyclohexene-1-carboxylate synthase, EC 2.2.1.9
   Isochorismate + 2-Oxoglutarate + H+ => CO2 + 2-Succinyl-5-enolpyruvyl-6-hydroxy-3-cyclohexene-1-carboxylate  (cytosol)

6. 2-succinyl-6-hydroxy-2,4-cyclohexadiene-1-carboxylate synthase, EC 4.2.99.20
   2-Succinyl-5-enolpyruvyl-6-hydroxy-3-cyclohexene-1-carboxylate => SHCHC + Pyruvate  (cytosol)

7. (1R,6R)-6-hydroxy-2-succinylcyclohexa-2,4-diene-1-carboxylate hydrolyase (2-succinylbenzoate-forming), EC 4.2.1.113
   SHCHC => H2O + Succinylbenzoate  (cytosol)

8. O-Succinylbenzoate:CoA ligase (AMP-forming), EC 6.2.1.26
   Succinylbenzoate + ATP + CoA => PPi + AMP + H+ + Succinylbenzoyl-CoA  (cytosol)

9. rxn03396, EC 1.14.13.-
   2-Octaprenyl-6-methoxyphenol + NADPH + O2 => H2O + NADP + H+ + 2-Octaprenyl-6-methoxy-1,4-benzoquinone  (cytosol)

10. rxn03397_c0, EC 2.1.1.201
   2-Octaprenyl-6-methoxy-1,4-benzoquinone + S-Adenosyl-L-methionine => 2-Octaprenyl-3-methyl-6-methoxy-1,4-benzoquinone + S-Adenosyl-homocysteine + H+  (cytosol)

11. 2-Octaprenyl-3-methyl-6-methoxy-1,4-benzoquinone ,NADPH2:oxygen oxidoreductase, EC 1.14.13.-
   NADPH + O2 + H+ + 2-Octaprenyl-3-methyl-6-methoxy-1,4-benzoquinone => 2-Octaprenyl-3-methyl-5-hydroxy-6-methoxy-1,4-benzoquinone + H2O + NADP  (cytosol)

Genes: QYK20817.1, QYK22195.1, QYK21002.1, QYK22047.1

Subsystem: Ubiquinone and other terpenoid-quinone biosynthesis